70255.0 (lanl/friendlyNets): biotin biosynthesis I
Organism: Staphylococcus condimenti
8 reactions and 5 genes.
The model file names no subsystems; reactions are grouped by the subsystem or pathway that their identifiers have in BiGG, VMH, KEGG or MetaCyc, so a group may be only a fragment of its pathway.

1. 3-oxo-glutaryl-[acp] methyl ester synthase (rxn47768_c0)
   Malonyl-acp-methyl-ester + Malonyl-acyl-carrierprotein- ⇌ CO2 + ACP + 3-Ketoglutaryl-ACP-methyl-ester  (cytosol)
   Genes: fabF

2. 3-oxo-glutaryl-[acp] methyl ester reductase (rxn21857_c0), EC 1.1.1.100
   3-Ketoglutaryl-ACP-methyl-ester + NADPH + H+ ⇌ 3-Hydroxyglutaryl-ACP-methyl-ester + NADP  (cytosol)
   Genes: fabG

3. RXN-11477 (rxn21858_c0), EC 4.2.1.59
   3-Hydroxyglutaryl-ACP-methyl-ester → H2O + Enoylglutaryl-ACP-methyl-esters  (cytosol)
   Genes: fabZ

4. RXN-11478 (rxn21859_c0), EC 1.3.1.10
   Enoylglutaryl-ACP-methyl-esters + NADPH + H+ ⇌ Glutaryl-ACP-methyl-esters + NADP  (cytosol)
   Genes: fabI

5. 3-oxo-pimeloyl-[acp] methyl ester reductase (rxn21861_c0), EC 1.1.1.100
   3-Ketopimeloyl-ACP-methyl-esters + NADPH + H+ ⇌ NADP + 3-hydroxypimeloyl-ACP-methyl-esters  (cytosol)
   Genes: fabG

6. RXN-11481 (rxn21862_c0), EC 4.2.1.59
   3-hydroxypimeloyl-ACP-methyl-esters → H2O + Enoylpimeloyl-ACP-methyl-esters  (cytosol)
   Genes: fabZ

7. RXN-11482 (rxn21863_c0), EC 1.3.1.10
   Enoylpimeloyl-ACP-methyl-esters + NADPH + H+ ⇌ O-[S-(6-methoxycarbonylhexanoyl)pantetheine-4'-phosphoryl]-L-serine(1-) residue + NADP  (cytosol)
   Genes: fabI

8. biotin synthase (rxn17731_c0), EC 2.8.1.6
   2 S-Adenosyl-L-methionine + L-Cysteine + Dethiobiotin → L-Alanine + 2 L-Methionine + BIOT + 2 5'-Deoxyadenosine  (cytosol)
   Genes: bioB

Genes: fabG, fabI, fabZ, fabF, bioB